tRNA charging in an organism or community that the file does not name
Subsystem of GCA_000012845.1 (dienerlab/2026_strain_course), a genome-scale metabolic model of an organism or community that the file does not name. It holds 21 reactions and 21 genes.

1. L-Tyrosine:tRNA(Tyr) ligase (AMP-forming) (rxn06280_c0), EC 6.1.1.1
   ATP + L-Tyrosine + tRNA(Tyr) ⇌ H+ + AMP + PPi + L-Tyrosyl-tRNA(Tyr)  (cytosol)
   Genes: CP000140_1_3077

2. L-Alanine:tRNA(Ala) ligase (AMP-forming) (rxn06300_c0), EC 6.1.1.7
   ATP + L-Alanine + tRNA(Ala) ⇌ H+ + AMP + PPi + L-Alanyl-tRNA  (cytosol)
   Genes: CP000140_1_2570

3. L-Arginine:tRNA(Arg) ligase (AMP-forming) (rxn06432_c0), EC 6.1.1.19
   ATP + L-Arginine + tRNA(Arg) ⇌ H+ + AMP + PPi + L-Arginyl-tRNA  (cytosol)
   Genes: CP000140_1_3638

4. L-Aspartate:tRNAAsn ligase (AMP-forming) (rxn06433_c0), EC 6.1.1.23, 6.1.1.12
   ATP + L-Aspartate + tRNA(Asn) → H+ + AMP + PPi + Asp-tRNA(Asn)  (cytosol)
   Genes: CP000140_1_1424

5. L-Asparagine:tRNA(Asn) ligase (AMP-forming) (rxn06434_c0), EC 6.1.1.22
   ATP + L-Asparagine + tRNA(Asn) ⇌ H+ + AMP + PPi + Asn-tRNA(Asn)  (cytosol)
   Genes: CP000140_1_3760

6. L-Cysteine:tRNA(Cys) ligase (AMP-forming) (rxn06435_c0), EC 6.1.1.16
   ATP + L-Cysteine + tRNA(Cys) ⇌ H+ + AMP + PPi + L-Cysteinyl-tRNA(Cys)  (cytosol)
   Genes: CP000140_1_2858

7. L-Glutamine:tRNA(Gln) ligase (AMP-forming) (rxn06437_c0), EC 6.1.1.18
   ATP + L-Glutamine + tRNA(Gln) ⇌ H+ + AMP + PPi + Gln-tRNA(Gln)  (cytosol)
   Genes: CP000140_1_1407

8. Glycine:tRNA(Gly) ligase (AMP-forming) (rxn06438_c0), EC 6.1.1.14
   ATP + Glycine + tRNA(Gly) → H+ + AMP + PPi + Glycyl-tRNA(Gly)  (cytosol)
   Genes: CP000140_1_3226

9. L-Histidine:tRNA(His) ligase (AMP-forming) (rxn06439_c0), EC 6.1.1.21
   ATP + L-Histidine + tRNA(His) ⇌ H+ + AMP + PPi + L-Histidyl-tRNA(His)  (cytosol)
   Genes: CP000140_1_3822

10. L-Isoleucine:tRNA(Ile) ligase (AMP-forming) (rxn06440_c0), EC 6.1.1.5
   ATP + L-Isoleucine + tRNA(Ile) → H+ + AMP + PPi + L-Isoleucyl-tRNA(Ile)  (cytosol)
   Genes: CP000140_1_3832 or CP000140_1_448

11. L-Leucine:tRNA(Leu) ligase (AMP-forming) (rxn06441_c0), EC 6.1.1.4
   ATP + L-Leucine + tRNA(Leu) ⇌ H+ + AMP + PPi + L-Leucyl-tRNA  (cytosol)
   Genes: CP000140_1_3026 or CP000140_1_3832

12. L-Methionine:tRNAMet ligase (AMP-forming) (rxn06443_c0), EC 6.1.1.10
   ATP + L-Methionine + tRNA(Met) ⇌ H+ + AMP + PPi + L-Methionyl-tRNA  (cytosol)
   Genes: CP000140_1_2813

13. L-Phenylalanine:tRNA(Ala) ligase (AMP-forming) (rxn06444_c0), EC 6.1.1.20
   ATP + L-Phenylalanine + tRNA(Phe) ⇌ H+ + AMP + PPi + L-Phenylalanyl-tRNA(Phe)  (cytosol)
   Genes: CP000140_1_1246 and CP000140_1_834

14. L-Proline:tRNA(Pro) ligase (AMP-forming) (rxn06445_c0), EC 6.1.1.15
   ATP + L-Proline + tRNA(Pro) ⇌ 2 H+ + AMP + PPi + L-Prolyl-tRNA(Pro)  (cytosol)
   Genes: CP000140_1_1004

15. L-Serine:tRNA(Ser) ligase (AMP-forming) (rxn06446_c0), EC 6.1.1.11
   ATP + L-Serine + tRNA(Ser) ⇌ 2 H+ + AMP + PPi + L-Seryl-tRNA(Ser)  (cytosol)
   Genes: CP000140_1_538

16. L-Threonine:tRNA(Thr) ligase (AMP-forming) (rxn06447_c0), EC 6.1.1.3
   ATP + L-Threonine + tRNA(Thr) ⇌ 2 H+ + AMP + PPi + L-Threonyl-tRNA(Thr)  (cytosol)
   Genes: CP000140_1_658

17. L-Tryptophan -tRNA(Trp) ligase (AMP-forming) (rxn06448_c0), EC 6.1.1.2
   ATP + L-Tryptophan + tRNA(Trp) → H+ + AMP + PPi + L-Tryptophanyl-tRNA(Trp)  (cytosol)
   Genes: CP000140_1_3485

18. L-Valine:tRNAVal ligase (AMP-forming) (rxn06449_c0), EC 6.1.1.9
   ATP + L-Valine + tRNA(Val) ⇌ H+ + AMP + PPi + L-Valyl-tRNA(Val)  (cytosol)
   Genes: CP000140_1_3832 or CP000140_1_448

19. L-Aspartate:tRNA(Asp) ligase (AMP-forming) (rxn06936_c0), EC 6.1.1.23, 6.1.1.12
   ATP + L-Aspartate + tRNA(Asp) ⇌ H+ + AMP + PPi + L-Aspartyl-tRNA(Asp)  (cytosol)
   Genes: CP000140_1_1424

20. L-Glutamate:tRNA(Glu) ligase (AMP-forming) (rxn06937_c0), EC 6.1.1.17
   ATP + L-Glutamate + tRNA-Glu → H+ + AMP + PPi + L-Glutamyl-tRNA-Glu  (cytosol)
   Genes: CP000140_1_2316

21. Lysyl-tRNA synthetase (rxn08857_c0), EC 6.1.1.6
   ATP + L-Lysine + tRNA(Lys) ⇌ H+ + AMP + PPi + L-Lysine-tRNA (Lys)  (cytosol)
   Genes: CP000140_1_148